communityA_1367212_3_modelXA_525362_3_model (LuisSoares/MMinte): Reactions with no subsystem (part 12 of 13)
Organism: [Clostridium] cellulosi CS-4-4
2024 reactions and 1458 genes.

1666. ethanol NAD oxidoreductase (modelB_rxn00543_c0)
   NAD + Ethanol <=> NADH + H + Acetaldehyde  (cytosol_0)
   Genes: ((fig|525362.3.peg.149) or (fig|525362.3.peg.235) or (fig|525362.3.peg.743) or (fig|525362.3.peg.1639)) or ((fig|525362.3.peg.149) or (fig|525362.3.peg.235) or (fig|525362.3.peg.743) or (fig|525362.3.peg.1639))

1667. Lysophospholipase L1 2 acylglycerophosphoethanolamine n C14 1 periplasm (modelB_rxn08805_c0)
   H2O + 1 Acyl sn glycero 3 phosphoethanolamine tetradec 7 enoyl <=> H + Glycerophosphoethanolamine + tetradecenoate  (cytosol_0)
   Genes: fig|525362.3.peg.1957

1668. Lysophospholipase L2 2 acylglycerophosphoethanolamine n C16 1 (modelB_rxn08842_c0)
   H2O + 2 Acyl sn glycero 3 phosphoethanolamine hexadec 9 enoyl <=> H + Glycerophosphoethanolamine + hexadecenoate  (cytosol_0)
   Genes: fig|525362.3.peg.1957

1669. Lysophospholipase L1 2 acylglycerophosphoglycerol n C16 1 periplasm (modelB_rxn08814_c0)
   H2O + 1 Acyl sn glycero 3 phosphoglycerol hexadec 9 enoyl <=> H + Glycerophosphoglycerol + hexadecenoate  (cytosol_0)
   Genes: fig|525362.3.peg.1957

1670. Glycerophosphodiester phosphodiesterase (modelB_rxn08669_c0)
   H2O + Glycerophosphoglycerol => H + Glycerol 3 phosphate + Glycerol  (cytosol_0)
   Genes: (fig|525362.3.peg.165) or (fig|525362.3.peg.1385)

1671. Lysophospholipase L2 2 acylglycerophosphoglycerol n C12 0 (modelB_rxn08845_c0)
   H2O + 2 Acyl sn glycero 3 phosphoglycerol dodecanoyl <=> H + ddca + Glycerophosphoglycerol  (cytosol_0)
   Genes: fig|525362.3.peg.1957

1672. Lysophospholipase L1 2 acylglycerophosphoglycerol n C12 0 periplasm (modelB_rxn08810_c0)
   H2O + 1 Acyl sn glycero 3 phosphoglycerol dodecanoyl <=> H + ddca + Glycerophosphoglycerol  (cytosol_0)
   Genes: fig|525362.3.peg.1957

1673. Lysophospholipase L1 2 acylglycerophosphoglycerol n C18 0 periplasm (modelB_rxn08815_c0)
   H2O + 1 Acyl sn glycero 3 phosphoglycerol octadecanoyl <=> H + ocdca + Glycerophosphoglycerol  (cytosol_0)
   Genes: fig|525362.3.peg.1957

1674. Lysophospholipase L2 2 acylglycerophosphoglycerol n C18 0 (modelB_rxn08850_c0)
   H2O + 2 Acyl sn glycero 3 phosphoglycerol octadecanoyl <=> H + ocdca + Glycerophosphoglycerol  (cytosol_0)
   Genes: fig|525362.3.peg.1957

1675. Phospholipase A2 phosphatidate n C18 0 periplasm (modelB_rxn09149_c0)
   2 H + ocdca + 1 octadecanoyl sn glycerol 3 phosphate => H2O + 1 2 dioctadecanoyl sn glycerol 3 phosphate  (cytosol_0)
   Genes: unknown gene

1676. diacylglycerol kinase n C18 0 (modelB_rxn08299_c0)
   ATP + 1 2 Diacyl sn glycerol dioctadecanoyl <=> ADP + 1 2 dioctadecanoyl sn glycerol 3 phosphate  (cytosol_0)
   Genes: fig|525362.3.peg.828

1677. Lysophospholipase L1 2 acylglycerophosphoglycerol n C14 1 periplasm (modelB_rxn08812_c0)
   H2O + 1 Acyl sn glycero 3 phosphoglycerol tetradec 7 enoyl <=> H + Glycerophosphoglycerol + tetradecenoate  (cytosol_0)
   Genes: fig|525362.3.peg.1957

1678. Lysophospholipase L2 2 acylglycerophosphoglycerol n C14 0 (modelB_rxn08846_c0)
   H2O + 2 Acyl sn glycero 3 phosphoglycerol tetradecanoyl <=> H + Glycerophosphoglycerol + Myristic acid  (cytosol_0)
   Genes: fig|525362.3.peg.1957

1679. Lysophospholipase L2 2 acylglycerophosphoglycerol n C18 1 (modelB_rxn08851_c0)
   H2O + 2 Acyl sn glycero 3 phosphoglycerol octadec 11 enoyl <=> H + Glycerophosphoglycerol + octadecenoate  (cytosol_0)
   Genes: fig|525362.3.peg.1957

1680. Lysophospholipase L1 2 acylglycerophosphoglycerol n C14 0 periplasm (modelB_rxn08811_c0)
   H2O + 1 Acyl sn glycero 3 phosphoglycerol tetradecanoyl <=> H + Glycerophosphoglycerol + Myristic acid  (cytosol_0)
   Genes: fig|525362.3.peg.1957

1681. Lysophospholipase L1 2 acylglycerophosphoglycerol n C18 1 periplasm (modelB_rxn08816_c0)
   H2O + 1 Acyl sn glycero 3 phosphoglycerol octadec 11 enoyl <=> H + Glycerophosphoglycerol + octadecenoate  (cytosol_0)
   Genes: fig|525362.3.peg.1957

1682. Lysophospholipase L2 2 acylglycerophosphoglycerol n C16 1 (modelB_rxn08849_c0)
   H2O + 2 Acyl sn glycero 3 phosphoglycerol hexadec 9 enoyl <=> H + Glycerophosphoglycerol + hexadecenoate  (cytosol_0)
   Genes: fig|525362.3.peg.1957

1683. biotin carboxyl carrier protein carbon dioxide ligase ADP forming (modelB_rxn06672_c0)
   ATP + H2CO3 + Holo carboxylase <=> ADP + Phosphate + H + Carboxybiotin carboxyl carrier protein  (cytosol_0)
   Genes: (fig|525362.3.peg.1315) and (fig|525362.3.peg.1317) and ((fig|525362.3.peg.1878) or (fig|525362.3.peg.1881)) and unknown gene

1684. acetyl CoA acetoacetyl CoA C acetyltransferase thioester hydrolysing carboxymethyl forming (modelB_rxn01454_c0)
   H2O + Acetyl CoA + Acetoacetyl CoA => CoA + H + HMG CoA  (cytosol_0)
   Genes: fig|525362.3.peg.1126

1685. Mevalonate NAD oxidoreductase CoA acetylating (modelB_rxn01500_c0)
   2 NAD + CoA + Mevalonic acid <=> 2 NADH + 2 H + HMG CoA  (cytosol_0)
   Genes: fig|525362.3.peg.1850

1686. Acetyl CoA maltose O acetyltransferase (modelB_rxn01133_c0)
   Acetyl CoA + Maltose => CoA + Acetyl maltose  (cytosol_0)
   Genes: fig|525362.3.peg.536

1687. Acetyl CoA L homoserine O acetyltransferase (modelB_rxn01303_c0)
   Acetyl CoA + L Homoserine <=> CoA + O Acetyl L homoserine  (cytosol_0)
   Genes: fig|525362.3.peg.250

1688. Acetyl CoA D glucosamine 1 phosphate N acetyltransferase (modelB_rxn03638_c0)
   Acetyl CoA + D Glucosamine1 phosphate => CoA + H + N Acetyl D glucosamine1 phosphate  (cytosol_0)
   Genes: (fig|525362.3.peg.1867) and (fig|525362.3.peg.1867)

1689. UTP N acetyl alpha D glucosamine 1 phosphate uridylyltransferase (modelB_rxn00293_c0)
   UTP + N Acetyl D glucosamine1 phosphate <=> PPi + UDP N acetylglucosamine  (cytosol_0)
   Genes: ((fig|525362.3.peg.1867) and (fig|525362.3.peg.1867)) or (fig|525362.3.peg.413)

1690. UDP N acetyl D glucosamine 2 epimerase (modelB_rxn00292_c0)
   H2O + UDP N acetylglucosamine => UDP + N Acetyl D mannosamine  (cytosol_0)
   Genes: fig|525362.3.peg.1766

1691. ATP N acyl D mannosamine 6 phosphotransferase (modelB_rxn01951_c0)
   ATP + N Acetyl D mannosamine <=> ADP + H + N Acetylmannosamine 6 phosphate  (cytosol_0)
   Genes: fig|525362.3.peg.677

1692. UDP N acetyl D glucosamine 4 epimerase (modelB_rxn00295_c0)
   UDP N acetylglucosamine <=> UDP N acetyl D galactosamine  (cytosol_0)
   Genes: fig|525362.3.peg.215

1693. TECA4S (modelB_rxn10197_c0)
   H2O + 30 UDP glucose + 30 UDP N acetyl D galactosamine => 30 UDP + 30 H + 30 UMP + tcam  (cytosol_0)
   Genes: unknown gene

1694. UDP N acetyl D glucosamine 2 epimerase (modelB_rxn00297_c0)
   UDP N acetylglucosamine <=> UDP N acetyl D mannosamine  (cytosol_0)
   Genes: fig|525362.3.peg.1766

1695. acetyl CoA L serine O acetyltransferase (modelB_rxn00423_c0)
   Acetyl CoA + L Serine => CoA + O Acetyl L serine  (cytosol_0)
   Genes: unknown gene

1696. Acetyl CoA acetyl CoA C acetyltransferase (modelB_rxn00178_c0)
   2 Acetyl CoA => CoA + Acetoacetyl CoA  (cytosol_0)
   Genes: unknown gene

1697. chorismate pyruvate lyase amino accepting anthranilate forming (modelB_rxn00726_c0)
   NH3 + Chorismate => H2O + Pyruvate + H + Anthranilate  (cytosol_0)
   Genes: (fig|525362.3.peg.1239) and ((fig|525362.3.peg.1240) or (fig|525362.3.peg.1241))

1698. Chorismate pyruvatemutase (modelB_rxn01256_c0)
   Chorismate => Prephenate  (cytosol_0)
   Genes: unknown gene

1699. chorismate pyruvate lyase 4 hydroxybenzoate forming (modelB_rxn00966_c0)
   Chorismate => Pyruvate + 4 Hydroxybenzoate  (cytosol_0)
   Genes: unknown gene

1700. 4 hydroxybenzoate carboxy lyase phenol forming (modelB_rxn00921_c0)
   H + 4 Hydroxybenzoate <=> CO2 + Phenol  (cytosol_0)
   Genes: fig|525362.3.peg.1232

1701. all trans octaprenyl diphosphate 4 hydroxybenzoate 3 octaprenyltransferase (modelB_rxn03893_c0)
   4 Hydroxybenzoate + Farnesylfarnesylgeraniol => PPi + H + 3 Octaprenyl 4 hydroxybenzoate  (cytosol_0)
   Genes: unknown gene

1702. 3 octaprenyl 4 hydroxybenzoate carboxy lyase (modelB_rxn03393_c0)
   H + 3 Octaprenyl 4 hydroxybenzoate => CO2 + 2 Octaprenylphenol  (cytosol_0)
   Genes: unknown gene

1703. 2 octaprenylphenol hydroxylase (modelB_rxn12225_c0)
   O2 + 2 2 Octaprenylphenol => 2 2 Octaprenyl 6 hydroxyphenol  (cytosol_0)
   Genes: unknown gene

1704. chorismate hydroxymutase (modelB_rxn01258_c0)
   Chorismate => Isochorismate  (cytosol_0)
   Genes: unknown gene

1705. Isochorismate pyruvate hydrolase (modelB_rxn02177_c0)
   H2O + Isochorismate => Pyruvate + 2 3 Dihydroxy 2 3 dihydrobenzoate  (cytosol_0)
   Genes: fig|525362.3.peg.286

1706. Taurodeoxycholate amidohydrolase (modelB_rxn03095_c0)
   H2O + Taurodeoxycholate <=> Taurine + Deoxycholate  (cytosol_0)
   Genes: (fig|525362.3.peg.1562) or (fig|525362.3.peg.875)

1707. chenodeoxycholoyltaurine amidohydrolase (modelB_rxn02796_c0)
   H2O + Taurochenodeoxycholate <=> Taurine + Chenodiol  (cytosol_0)
   Genes: (fig|525362.3.peg.1562) or (fig|525362.3.peg.875)

1708. Taurocholate amidohydrolase (modelB_rxn02015_c0)
   H2O + Taurocholate <=> Taurine + Cholate  (cytosol_0)
   Genes: (fig|525362.3.peg.1562) or (fig|525362.3.peg.875)

1709. Se Adenosylselenohomocysteine hydrolase (modelB_rxn03378_c0)
   H2O + Se Adenosylselenohomocysteine <=> Adenosine + Selenohomocysteine  (cytosol_0)
   Genes: fig|525362.3.peg.286

1710. ATP adenosine 5 phosphotransferase (modelB_rxn00134_c0)
   ATP + Adenosine <=> ADP + AMP + H  (cytosol_0)
   Genes: fig|525362.3.peg.1162

1711. L Lactate dehydrogenase menaquinone (modelB_rxn08793_c0)
   L Lactate + Menaquinone 8 => Pyruvate + Menaquinol 8  (cytosol_0)
   Genes: (fig|525362.3.peg.2002) or (fig|525362.3.peg.1976)

1712. R04594 (modelB_rxn03150_c0)
   H2O + alpha Ribazole 5 phosphate => Phosphate + alpha Ribazole  (cytosol_0)
   Genes: unknown gene

1713. R05223 (modelB_rxn03538_c0)
   alpha Ribazole + Adenosylcobinamide GDP => H + GMP + Calomide  (cytosol_0)
   Genes: unknown gene

1714. ATP cobinamide Cobeta adenosyltransferase (modelB_rxn05029_c0)
   ATP + H + Cobinamide => Triphosphate + Adenosyl cobinamide  (cytosol_0)
   Genes: unknown gene

1715. R06558 (modelB_rxn04413_c0)
   GTP + Adenosyl cobinamide => GDP + H + Adenosyl cobinamide phosphate  (cytosol_0)
   Genes: unknown gene

1716. R05222 (modelB_rxn03537_c0)
   GTP + Adenosyl cobinamide phosphate => PPi + H + Adenosylcobinamide GDP  (cytosol_0)
   Genes: unknown gene

1717. 5 methyltetrahydrofolate NADP oxidoreductase (modelB_rxn00910_c0)
   NADPH + H + 5 10 Methylenetetrahydrofolate => NADP + 5 Methyltetrahydrofolate  (cytosol_0)
   Genes: unknown gene

1718. S 3 methyl 2 oxopentanoate NAD 2 oxidoreductase CoA methylbutanoylating (modelB_rxn02269_c0)
   NAD + CoA + 3MOP => NADH + CO2 + 2 Methylbutyryl CoA  (cytosol_0)
   Genes: unknown gene

1719. 3 Phospho D glyceroyl phosphate phosphohydrolase (modelB_rxn01103_c0)
   H2O + 1 3 Bisphospho D glycerate => Phosphate + H + 3 Phosphoglycerate  (cytosol_0)
   Genes: (fig|525362.3.peg.1127) or (fig|525362.3.peg.1342) or (fig|525362.3.peg.1138)

1720. 3 phospho D glycerate 1 2 phosphomutase (modelB_rxn01216_c0)
   H + 1 3 Bisphospho D glycerate <=> DPG  (cytosol_0)
   Genes: fig|525362.3.peg.1721

1721. L serine hydro lyase adding indole L tryptophan forming (modelB_rxn00474_c0)
   L Serine + indol => H2O + L Tryptophan  (cytosol_0)
   Genes: (fig|525362.3.peg.1234) and (fig|525362.3.peg.1235)

1722. RXN 3341c (modelB_rxn11040_c0)
   NAD + 6 Phospho D gluconate <=> NADH + CO2 + D Ribulose5 phosphate  (cytosol_0)
   Genes: fig|525362.3.peg.1472

1723. Inosine ribohydrolase (modelB_rxn01299_c0)
   H2O + Inosine <=> D Ribose + HYXN  (cytosol_0)
   Genes: (fig|525362.3.peg.1554) or (fig|525362.3.peg.710)

1724. Guanosine ribohydrolase (modelB_rxn01226_c0)
   H2O + Guanosine <=> D Ribose + Guanine  (cytosol_0)
   Genes: (fig|525362.3.peg.1554) or (fig|525362.3.peg.710)

1725. hypoxanthine NAD oxidoreductase (modelB_rxn01297_c0)
   H2O + NAD + HYXN => NADH + H + XAN  (cytosol_0)
   Genes: unknown gene

1726. S ribosylhomocysteine lyase (modelB_rxn05958_c0)
   S Ribosylhomocysteine => Homocysteine + 4 5 dihydroxy 2 3 pentanedione  (cytosol_0)
   Genes: fig|525362.3.peg.1724

1727. ATP N acetyl L glutamate 5 phosphotransferase (modelB_rxn01917_c0)
   ATP + N Acetyl L glutamate <=> ADP + n acetylglutamyl phosphate  (cytosol_0)
   Genes: (fig|525362.3.peg.249) or (fig|525362.3.peg.249)

1728. N acetyl L glutamate 5 semialdehyde NADP 5 oxidoreductase phosphrylating (modelB_rxn02465_c0)
   NADPH + H + n acetylglutamyl phosphate => NADP + Phosphate + 2 Acetamido 5 oxopentanoate  (cytosol_0)
   Genes: fig|525362.3.peg.251

1729. O Acylcarnitine acylhydrolase (modelB_rxn06062_c0)
   H2O + O Acylcarnitine <=> Carboxylic acid + H + Carnitine  (cytosol_0)
   Genes: fig|525362.3.peg.1258

1730. Acyl CoA hydrolase (modelB_rxn05824_c0)
   H2O + Acyl CoA <=> CoA + Carboxylic acid + 2 H  (cytosol_0)
   Genes: fig|525362.3.peg.469

1731. R06134 (modelB_rxn07056_c0)
   H2O + Amide <=> NH3 + Carboxylic acid  (cytosol_0)
   Genes: fig|525362.3.peg.625

1732. ATP phosphohydrolase (modelB_rxn00062_c0)
   H2O + ATP => ADP + Phosphate + H  (cytosol_0)
   Genes: (fig|525362.3.peg.303) or (fig|525362.3.peg.1844)

1733. beta D Galactosyl 1 4 beta D glucosylceramide galactohydrolase (modelB_rxn11567_c0)
   H2O + LacCer <=> Galactose + Glucocerebroside  (cytosol_0)
   Genes: (fig|525362.3.peg.735) or (fig|525362.3.peg.259)

1734. Lactose galactohydrolase (modelB_rxn00816_c0)
   H2O + LACT <=> D Glucose + Galactose  (cytosol_0)
   Genes: ((fig|525362.3.peg.735) or (fig|525362.3.peg.259)) or ((fig|525362.3.peg.735) or (fig|525362.3.peg.259))

1735. Maltodextrin glucosidase maltopentaose (modelB_rxn08934_c0)
   H2O + Maltopentaose <=> D Glucose + Maltotetraose  (cytosol_0)
   Genes: (fig|525362.3.peg.1651) or (fig|525362.3.peg.356) or (fig|525362.3.peg.1865)

1736. alpha alpha Trehalose orthophosphate beta D glucosyltransferase (modelB_rxn01966_c0)
   Phosphate + TRHL <=> D Glucose + beta D Glucose 1 phosphate  (cytosol_0)
   Genes: unknown gene and (fig|525362.3.peg.617)

1737. sucrose sucrose 1 beta D fructosyltransferase (modelB_rxn00012_c0)
   2 Sucrose <=> D Glucose + 1F beta D Fructosylsucrose  (cytosol_0)
   Genes: fig|525362.3.peg.508

1738. Maltose phosphate 1 beta D glucosyltransferase (modelB_rxn01132_c0)
   Phosphate + Maltose <=> D Glucose + beta D Glucose 1 phosphate  (cytosol_0)
   Genes: unknown gene and (fig|525362.3.peg.617)

1739. alpha alpha Trehalose 6 phosphate phosphoglucohydrolase (modelB_rxn00606_c0)
   H2O + Trehalose 6 phosphate <=> D Glucose + D glucose 6 phosphate  (cytosol_0)
   Genes: fig|525362.3.peg.1635

1740. Maltodextrin glucosidase maltotriose (modelB_rxn05746_c0)
   H2O + Amylotriose <=> D Glucose + Maltose  (cytosol_0)
   Genes: (fig|525362.3.peg.1651) or (fig|525362.3.peg.356) or (fig|525362.3.peg.1865)

1741. Maltodextrin glucosidase maltohexaose (modelB_rxn08935_c0)
   H2O + Maltohexaose <=> D Glucose + Maltopentaose  (cytosol_0)
   Genes: (fig|525362.3.peg.1651) or (fig|525362.3.peg.356) or (fig|525362.3.peg.1865)

1742. Maltodextrin glucosidase maltotetraose (modelB_rxn08933_c0)
   H2O + Maltotetraose <=> D Glucose + Amylotriose  (cytosol_0)
   Genes: (fig|525362.3.peg.1651) or (fig|525362.3.peg.356) or (fig|525362.3.peg.1865)

1743. D glucose aldose ketose isomerase (modelB_rxn00223_c0)
   D Glucose <=> D Fructose  (cytosol_0)
   Genes: fig|525362.3.peg.378

1744. ATP D fructose 1 phosphotransferase (modelB_rxn00627_c0)
   ATP + D Fructose <=> ADP + H + D fructose 1 phosphate  (cytosol_0)
   Genes: fig|525362.3.peg.292

1745. Sucrose 6 phosphate fructohydrolase (modelB_rxn02760_c0)
   H2O + 6 Phosphosucrose <=> D glucose 6 phosphate + D Fructose  (cytosol_0)
   Genes: (fig|525362.3.peg.359) or (fig|525362.3.peg.1609)

1746. Arbutin 6 phosphate glucohydrolase (modelB_rxn08025_c0)
   H2O + Arbutin 6P <=> D glucose 6 phosphate + Quinol  (cytosol_0)
   Genes: (fig|525362.3.peg.764) or (fig|525362.3.peg.672) or (fig|525362.3.peg.758) or (fig|525362.3.peg.369)

1747. alpha D Glucose 6 phosphate ketol isomerase (modelB_rxn01977_c0)
   D glucose 6 phosphate <=> beta D Glucose 6 phosphate  (cytosol_0)
   Genes: fig|525362.3.peg.378

1748. ATP beta D glucose 6 phosphotransferase (modelB_rxn01169_c0)
   ATP + beta D Glucose <=> ADP + H + beta D Glucose 6 phosphate  (cytosol_0)
   Genes: fig|525362.3.peg.1483

1749. beta D Glucose 1 phosphate 1 6 phosphomutase (modelB_rxn01967_c0)
   beta D Glucose 1 phosphate <=> beta D Glucose 6 phosphate  (cytosol_0)
   Genes: (fig|525362.3.peg.616) or (fig|525362.3.peg.616)

1750. beta D Glucose 6 phosphate NADP 1 oxoreductase (modelB_rxn01975_c0)
   NADP + beta D Glucose 6 phosphate <=> NADPH + H + 6 phospho D glucono 1 5 lactone  (cytosol_0)
   Genes: fig|525362.3.peg.1321

1751. 6 Phospho D glucono 1 5 lactone lactonohydrolase (modelB_rxn01476_c0)
   H2O + 6 phospho D glucono 1 5 lactone => H + 6 Phospho D gluconate  (cytosol_0)
   Genes: fig|525362.3.peg.1258

1752. 6 phospho D gluconate NADP 2 oxidoreductase decarboxylating (modelB_rxn01115_c0)
   NADP + 6 Phospho D gluconate => NADPH + CO2 + D Ribulose5 phosphate  (cytosol_0)
   Genes: fig|525362.3.peg.1472

1753. D glucose 6 phosphate NADP 1 oxidoreductase (modelB_rxn00604_c0)
   NADP + D glucose 6 phosphate <=> NADPH + H + 6 phospho D glucono 1 5 lactone  (cytosol_0)
   Genes: fig|525362.3.peg.1321

1754. alpha D Glucose 1 phosphate 1 6 phosphomutase (modelB_rxn00704_c0)
   Glucose 1 phosphate <=> D glucose 6 phosphate  (cytosol_0)
   Genes: fig|525362.3.peg.616

1755. ATP D glucose 6 phosphotransferase (modelB_rxn00216_c0)
   ATP + D Glucose <=> ADP + H + D glucose 6 phosphate  (cytosol_0)
   Genes: fig|525362.3.peg.1483

1756. Maltodextrin glucosidase maltoheptaose (modelB_rxn08936_c0)
   H2O + Maltoheptaose <=> D Glucose + Maltohexaose  (cytosol_0)
   Genes: (fig|525362.3.peg.1651) or (fig|525362.3.peg.356) or (fig|525362.3.peg.1865)

1757. melibiose galactohydrolase (modelB_rxn00817_c0)
   H2O + Melibiose <=> D Glucose + Galactose  (cytosol_0)
   Genes: (fig|525362.3.peg.300) or (fig|525362.3.peg.293)

1758. beta glucosidase methyl alpha D glucoside (modelB_rxn09978_c0)
   H2O + alpha Methyl D glucoside <=> D Glucose + Methanol  (cytosol_0)
   Genes: fig|525362.3.peg.678

1759. beta glucosidase (modelB_rxn09979_c0)
   H2O + beta Methylglucoside <=> D Glucose + Methanol  (cytosol_0)
   Genes: fig|525362.3.peg.678

1760. D glucose 1 epimerase (modelB_rxn01171_c0)
   D Glucose <=> beta D Glucose  (cytosol_0)
   Genes: fig|525362.3.peg.213

1761. 3 Ketolactose galactohydrolase (modelB_rxn03273_c0)
   H2O + 3 Ketolactose <=> beta D Glucose + 3 Keto beta D galactose  (cytosol_0)
   Genes: (fig|525362.3.peg.735) or (fig|525362.3.peg.259)

1762. Gal beta1 3GalNAc beta1 4Gal beta1 4Glc beta1 1Cer galactohydrolase (modelB_rxn03462_c0)
   H2O + GA1 <=> Galactose + GA2  (cytosol_0)
   Genes: (fig|525362.3.peg.735) or (fig|525362.3.peg.259)

1763. ATP D galactose 1 phosphotransferase (modelB_rxn00808_c0)
   ATP + Galactose <=> ADP + H + D Galactose 1 phosphate  (cytosol_0)
   Genes: fig|525362.3.peg.1281

1764. UTP alpha D galactose 1 phosphate uridylyltransferase (modelB_rxn00355_c0)
   UTP + D Galactose 1 phosphate <=> PPi + UDP galactose  (cytosol_0)
   Genes: fig|525362.3.peg.1280

1765. UDP glucose 4 epimerase (modelB_rxn00214_c0)
   UDP glucose <=> UDP galactose  (cytosol_0)
   Genes: fig|525362.3.peg.215

1766. UDP D galactopyranose furanomutase (modelB_rxn00358_c0)
   UDP galactose <=> UDP D galacto 1 4 furanose  (cytosol_0)
   Genes: fig|525362.3.peg.576

1767. D Galactosyl N acetyl D galactosaminyl N acetylneuraminyl D galactosyl D glucosylceramide galactohydrolase (modelB_rxn11612_c0)
   H2O + GM1 <=> Galactose + GM2  (cytosol_0)
   Genes: (fig|525362.3.peg.735) or (fig|525362.3.peg.259)

1768. R04634 (modelB_rxn06752_c0)
   H2O + GM2 <=> Neu5Ac + GA2  (cytosol_0)
   Genes: fig|525362.3.peg.678

1769. Acylneuraminyl hydrolase (modelB_rxn02821_c0)
   Neu5Ac + Cerebroside <=> H2O + GM4  (cytosol_0)
   Genes: fig|525362.3.peg.678

1770. R03491 (modelB_rxn06394_c0)
   Neu5Ac + LacCer <=> H2O + GM3  (cytosol_0)
   Genes: fig|525362.3.peg.678

1771. CMP N acetylneuraminate alpha N acetylneuraminyl 2 3 beta D galactoside alpha 2 8 N acetylneuraminyltransferase (modelB_rxn06735_c0)
   CMP N acetylneuraminate + GM3 <=> CMP + H + GD3  (cytosol_0)
   Genes: fig|525362.3.peg.858

1772. R05117 (modelB_rxn03467_c0)
   H2O + GT1b <=> Neu5Ac + GD1b  (cytosol_0)
   Genes: fig|525362.3.peg.678

1773. R04650 (modelB_rxn06760_c0)
   Neu5Ac + GM1 <=> H2O + GD1a  (cytosol_0)
   Genes: fig|525362.3.peg.678

1774. R04661 (modelB_rxn03185_c0)
   CMP N acetylneuraminate + GD1a <=> CMP + H + GT1b  (cytosol_0)
   Genes: fig|525362.3.peg.858

1775. Acylneuraminyl hydrolase (modelB_rxn03465_c0)
   Neu5Ac + GT1b <=> H2O + GQ1  (cytosol_0)
   Genes: fig|525362.3.peg.678

1776. R05113 (modelB_rxn03463_c0)
   CMP N acetylneuraminate + GT1a <=> CMP + H + GQ1  (cytosol_0)
   Genes: fig|525362.3.peg.858

1777. R04649 (modelB_rxn06759_c0)
   CMP N acetylneuraminate + GM1 <=> CMP + H + GD1b  (cytosol_0)
   Genes: fig|525362.3.peg.858

1778. R04632 (modelB_rxn06750_c0)
   CMP N acetylneuraminate + GM2 <=> CMP + H + GD2  (cytosol_0)
   Genes: fig|525362.3.peg.858

1779. maltose glucohydrolase (modelB_rxn00022_c0)
   H2O + Maltose => 2 D Glucose  (cytosol_0)
   Genes: (fig|525362.3.peg.1651) or (fig|525362.3.peg.356) or (fig|525362.3.peg.1865)

1780. R06099 (modelB_rxn02409_c0)
   H2O + LacCer <=> beta D Galactose + Glucocerebroside  (cytosol_0)
   Genes: (fig|525362.3.peg.735) or (fig|525362.3.peg.259)

1781. UDP apiose apigenin 7 O beta D glucoside 2 O beta D apiofuranosyltransferase (modelB_rxn03120_c0)
   UDP apiose + Cosmetin <=> UDP + Apiin  (cytosol_0)
   Genes: fig|525362.3.peg.1304

1782. trans 2 Methyl 5 isopropylhexa 2 5 dienal dehydrogenase (modelB_rxn04271_c0)
   H2O + NAD + trans 2 Methyl 5 isopropylhexa 2 5 dienal <=> NADH + 2 H + trans 2 Methyl 5 isopropylhexa 2 5 dienoic acid  (cytosol_0)
   Genes: fig|525362.3.peg.1189

1783. DNA replication (modelB_rxn13783_c0)
   => DNA replication  (cytosol_0)
   Genes: (fig|525362.3.peg.791) and (fig|525362.3.peg.790) and (fig|525362.3.peg.834) and unknown gene and ((fig|525362.3.peg.1815) or (fig|525362.3.peg.1159) or (fig|525362.3.peg.1706)) and (fig|525362.3.peg.1462) and (fig|525362.3.peg.1093) and ((fig|525362.3.peg.2035) or (fig|525362.3.peg.1519)) and (fig|525362.3.peg.793) and (fig|525362.3.peg.1532) and unknown gene and (fig|525362.3.peg.1677) and (fig|525362.3.peg.1531) and (fig|525362.3.peg.976) and (fig|525362.3.peg.987) and (fig|525362.3.peg.785) and (fig|525362.3.peg.1671) and (fig|525362.3.peg.1567) and (fig|525362.3.peg.786) and (fig|525362.3.peg.1503) and (fig|525362.3.peg.1542) and unknown gene and (fig|525362.3.peg.975)

1784. ATP guanidinoethyyl methyl phosphate phosphotransferase (modelB_rxn03046_c0)
   ATP + Guanidinoethyl methyl phosphate <=> ADP + H + N Phosphoguanidinoethyl methyl phosphate  (cytosol_0)
   Genes: fig|525362.3.peg.1382

1785. Succinate semialdehyde NADP oxidoreductase (modelB_rxn00509_c0)
   H2O + NADP + 4 Oxobutanoate => NADPH + Succinate + 2 H  (cytosol_0)
   Genes: fig|525362.3.peg.188

1786. Guanosine aminohydrolase (modelB_rxn01547_c0)
   H2O + H + Guanosine <=> NH3 + Xanthosine  (cytosol_0)
   Genes: fig|525362.3.peg.1759

1787. 2 phenylacetamide amidohydrolase (modelB_rxn01843_c0)
   H2O + H + 2 Phenylacetamide <=> NH3 + PACT  (cytosol_0)
   Genes: fig|525362.3.peg.162

1788. L serine ammonia lyase (modelB_rxn00165_c0)
   L Serine => NH3 + Pyruvate  (cytosol_0)
   Genes: (fig|525362.3.peg.1727) and (fig|525362.3.peg.1726)

1789. ATP nucleoside phosphate phosphotransferase (modelB_rxn05814_c0)
   ATP + Nucleoside phosphate <=> ADP + NDP  (cytosol_0)
   Genes: (fig|525362.3.peg.1500) or (fig|525362.3.peg.631)

1790. diphosphate phosphohydrolase (modelB_rxn00001_c0)
   H2O + PPi => 2 Phosphate + H  (cytosol_0)
   Genes: fig|525362.3.peg.952

1791. diacylglycerol kinase n C14 1 (modelB_rxn08296_c0)
   ATP + 1 2 Diacyl sn glycerol ditetradec 7 enoyl <=> ADP + 1 2 ditetradec 7 enoyl sn glycerol 3 phosphate  (cytosol_0)
   Genes: fig|525362.3.peg.828

1792. ATP shikimate 3 phosphotransferase (modelB_rxn01739_c0)
   ATP + Shikimate <=> ADP + H + 3 phosphoshikimate  (cytosol_0)
   Genes: fig|525362.3.peg.435

1793. guanosine 3 5 bisdiphosphate 3 diphosphohydrolase (modelB_rxn00242_c0)
   H2O + Guanosine 3 5 bisdiphosphate => PPi + GDP  (cytosol_0)
   Genes: fig|525362.3.peg.810

1794. galactarate hydro lyase 5 dehydro 4 deoxy D glucarate forming (modelB_rxn03887_c0)
   D Mucic acid => H2O + 5 Dehydro 4 deoxy D glucarate  (cytosol_0)
   Genes: (fig|525362.3.peg.552) or (fig|525362.3.peg.542) or (fig|525362.3.peg.583)

1795. Salicin 6 phosphate glucohydrolase (modelB_rxn03482_c0)
   H2O + Salicin 6P => beta D Glucose 6 phosphate + Saligenin  (cytosol_0)
   Genes: ((fig|525362.3.peg.764) or (fig|525362.3.peg.672) or (fig|525362.3.peg.758) or (fig|525362.3.peg.369)) or ((fig|525362.3.peg.764) or (fig|525362.3.peg.672) or (fig|525362.3.peg.758) or (fig|525362.3.peg.369))

1796. 1D myo Inositol 1 phosphate phosphohydrolase (modelB_rxn00881_c0)
   H2O + Inositol 1 phosphate => Phosphate + L Inositol  (cytosol_0)
   Genes: fig|525362.3.peg.1449

1797. R03790 (modelB_rxn02687_c0)
   NAD + R Mandelate <=> NADH + H + Benzoylformate  (cytosol_0)
   Genes: fig|525362.3.peg.1189

1798. ATP AMP phosphotransferase (modelB_rxn00097_c0)
   ATP + AMP + H <=> 2 ADP  (cytosol_0)
   Genes: fig|525362.3.peg.1941

1799. dCMP aminohydrolase (modelB_rxn01217_c0)
   H2O + H + dCMP => NH3 + dUMP  (cytosol_0)
   Genes: fig|525362.3.peg.1460

1800. hydroxycinnamoyl CoA anthocyanidin 3 5 diglucoside 5 O glucoside 6 O hydroxycinnamoyltransferase (modelB_rxn07670_c0)
   4 Coumaroyl CoA + Pelargonin <=> CoA + Pelargonidin 3 O beta D glucoside 5 O 6 coumaroyl beta D glucoside  (cytosol_0)
   Genes: fig|525362.3.peg.1867

1801. Dodecanoyl acyl carrier protein malonyl CoA C acyltransferasedecarboxylating oxoacyl and enoyl reducing (modelB_rxn05324_c0)
   NADH + 2 H + 2E Dodecenoyl acp => NAD + Dodecanoyl ACP  (cytosol_0)
   Genes: fig|525362.3.peg.1320

1802. L Histidinol phosphate phosphohydrolase (modelB_rxn02160_c0)
   H2O + L histidinol phosphate => Phosphate + L Histidinol  (cytosol_0)
   Genes: fig|525362.3.peg.1751

1803. L Histidinol NAD oxidoreductase (modelB_rxn02159_c0)
   NAD + L Histidinol <=> NADH + H + L Histidinal  (cytosol_0)
   Genes: (fig|525362.3.peg.1754) or (fig|525362.3.peg.1754)

1804. L histidinal NAD oxidoreductase (modelB_rxn00863_c0)
   H2O + NAD + L Histidinal => NADH + 2 H + L Histidine  (cytosol_0)
   Genes: (fig|525362.3.peg.1754) or (fig|525362.3.peg.1754)

1805. ATP sedoheptulose 1 phosphotransferase (modelB_rxn02703_c0)
   ATP + Volemulose <=> ADP + Sedoheptulose 1 phosphate  (cytosol_0)
   Genes: fig|525362.3.peg.292

1806. reduced riboflavin NAD oxidoreductase (modelB_rxn08521_c0)
   NADH + 2 H + Riboflavin <=> NAD + Reduced riboflavin  (cytosol_0)
   Genes: fig|525362.3.peg.855

1807. R06970 (modelB_rxn04779_c0)
   H2O + H + Cyromazine <=> NH3 + N Cyclopropylammeline  (cytosol_0)
   Genes: fig|525362.3.peg.1460

1808. R06971 (modelB_rxn04780_c0)
   H2O + H + N Cyclopropylammeline <=> NH3 + N Cyclopropylammelide  (cytosol_0)
   Genes: fig|525362.3.peg.1460

1809. R06972 (modelB_rxn04781_c0)
   H2O + H + N Cyclopropylammelide <=> Cyanuric acid + Cyclopropylamine  (cytosol_0)
   Genes: fig|525362.3.peg.1460

1810. R08086 (modelB_rxn07875_c0)
   H2O + NAD + Geranial <=> NADH + 2 H + Geranic acid  (cytosol_0)
   Genes: fig|525362.3.peg.1189

1811. methionyl aminopeptidase (modelB_rxn12638_c0)
   H2O + gly pro L => Glycine + L Proline  (cytosol_0)
   Genes: (fig|525362.3.peg.1769) or (fig|525362.3.peg.851)

1812. R07418 (modelB_rxn05127_c0)
   H2O + NADP + gamma glutamyl gamma butyraldehyde => NADPH + 2 H + gamma Glutamyl GABA  (cytosol_0)
   Genes: fig|525362.3.peg.1189

1813. lactate oxidation (modelB_rxn08792_c0)
   L Lactate + Ubiquinone 8 => Pyruvate + Ubiquinol 8  (cytosol_0)
   Genes: (fig|525362.3.peg.2002) or (fig|525362.3.peg.1976)

1814. isopentadecanoyl Diacylglycerol kinase (modelB_rxn10256_c0)
   ATP + 1 2 Diisopentadecanoyl sn glycerol <=> ADP + 1 2 diisopentadecanoyl sn glycerol 3 phosphate  (cytosol_0)
   Genes: fig|525362.3.peg.828

1815. sn Glycero 3 phosphocholine glycerophosphohydrolase (modelB_rxn00758_c0)
   H2O + Glycerophosphocholine => H + Glycerol 3 phosphate + Choline  (cytosol_0)
   Genes: (fig|525362.3.peg.165) or (fig|525362.3.peg.1385)

1816. ATP choline phosphotransferase (modelB_rxn00751_c0)
   ATP + Choline <=> ADP + H + Phosphocholine  (cytosol_0)
   Genes: fig|525362.3.peg.925

1817. R08558 (modelB_rxn12191_c0)
   NADP + Choline <=> NADPH + H + Betaine aldehyde  (cytosol_0)
   Genes: (fig|525362.3.peg.149) or (fig|525362.3.peg.235) or (fig|525362.3.peg.743) or (fig|525362.3.peg.1639)

1818. R08557 (modelB_rxn10770_c0)
   NAD + Choline <=> NADH + H + Betaine aldehyde  (cytosol_0)
   Genes: (fig|525362.3.peg.149) or (fig|525362.3.peg.235) or (fig|525362.3.peg.743) or (fig|525362.3.peg.1639)

1819. CDP 3 6 dideoxy D glucose 2 epimerase (modelB_rxn02975_c0)
   CDPparatose <=> CDPtyvelose  (cytosol_0)
   Genes: fig|525362.3.peg.1766

1820. Biuret amidohydrolase (modelB_rxn03848_c0)
   H2O + H + Biuret <=> CO2 + NH3 + Urea  (cytosol_0)
   Genes: (fig|525362.3.peg.155) or (fig|525362.3.peg.1447)

1821. diacylglycerol kinase n C18 1 (modelB_rxn08300_c0)
   ATP + 1 2 Diacyl sn glycerol dioctadec 11 enoyl <=> ADP + 1 2 dioctadec 11 enoyl sn glycerol 3 phosphate  (cytosol_0)
   Genes: fig|525362.3.peg.828

1822. diacylglycerol kinase n C16 0 (modelB_rxn08297_c0)
   ATP + 1 2 Diacyl sn glycerol dihexadecanoyl <=> ADP + 1 2 dihexadecanoyl sn glycerol 3 phosphate  (cytosol_0)
   Genes: fig|525362.3.peg.828

1823. Glycerate NAD oxidoreductase (modelB_rxn01280_c0)
   NAD + Glycerate <=> NADH + H + Tartronate semialdehyde  (cytosol_0)
   Genes: (fig|525362.3.peg.1598) or (fig|525362.3.peg.1598)

1824. Glycerate NADP oxidoreductase (modelB_rxn01281_c0)
   NADP + Glycerate <=> NADPH + H + Tartronate semialdehyde  (cytosol_0)
   Genes: (fig|525362.3.peg.1598) or (fig|525362.3.peg.1598)

1825. hydroxycinnamoyl CoA anthocyanidin 3 5 diglucoside 5 O glucoside 6 O hydroxycinnamoyltransferase (modelB_rxn07721_c0)
   Caffeoyl CoA + Cyanin <=> CoA + Cyanidin 3 glucoside 5 caffeoylglucoside  (cytosol_0)
   Genes: fig|525362.3.peg.1867

1826. 14 methyl trans pentadec 2 enoyl ACP NAD oxidoreductase A specific (modelB_rxn05450_c0)
   NADH + H + 14 methyl trans pentadec 2 enoyl ACP => NAD + 14 methyl pentadecanoyl ACP  (cytosol_0)
   Genes: fig|525362.3.peg.1320

1827. GTP cytidine 5 phosphotransferase (modelB_rxn00369_c0)
   GTP + Cytidine <=> GDP + CMP + H  (cytosol_0)
   Genes: fig|525362.3.peg.1550

1828. ATP riboflavin 5 phosphotransferase (modelB_rxn00392_c0)
   ATP + Riboflavin <=> ADP + FMN + H  (cytosol_0)
   Genes: (fig|525362.3.peg.1024) and (fig|525362.3.peg.1024)

1829. ATP FMN adenylyltransferase (modelB_rxn00122_c0)
   ATP + FMN => PPi + FAD  (cytosol_0)
   Genes: (fig|525362.3.peg.1024) and (fig|525362.3.peg.1024)

1830. Undecaprenyl diphospho N acetylmuramoyl N acetylglucosamine (modelB_rxn03406_c0)
   ATP + NH3 + Undecaprenyl diphospho N acetylmuramoyl N acetylglucosamine L alanyl D glutamyl L lysyl D alanyl D alanine => ADP + Phosphate + H + Undecaprenyl diphospho N acetylmuramoyl N acetylglucosamine L alanyl D glutaminyl L lysyl D alanyl D alanine  (cytosol_0)
   Genes: fig|525362.3.peg.1489

1831. R07673 (modelB_rxn07488_c0)
   GDP L gulose <=> GDP L galactose  (cytosol_0)
   Genes: fig|525362.3.peg.540

1832. hydroxycinnamoyl CoA anthocyanidin 3 5 diglucoside 5 O glucoside 6 O hydroxycinnamoyltransferase (modelB_rxn07734_c0)
   Caffeoyl CoA + Delphin <=> CoA + Delphinidin 3 glucoside 5 caffoyl glucoside  (cytosol_0)
   Genes: fig|525362.3.peg.1867

1833. Acylamide aminohydrolase (modelB_rxn03869_c0)
   H2O + Benzamide => NH3 + Benzoate  (cytosol_0)
   Genes: fig|525362.3.peg.162

1834. 10 methyl trans undec 2 enoyl ACP NAD oxidoreductase A specific (modelB_rxn05448_c0)
   NADH + H + 10 methyl trans undec 2 enoyl ACP => NAD + 10 methyl undecanoyl ACP  (cytosol_0)
   Genes: fig|525362.3.peg.1320

1835. 6 methyl trans hept 2 enoyl ACP NAD oxidoreductase A specific (modelB_rxn05446_c0)
   NADH + H + 6 methyl trans hept 2 enoyl ACP => NAD + 6 methyl heptanoyl ACP  (cytosol_0)
   Genes: fig|525362.3.peg.1320

1836. cellobiose glucohydrolase (modelB_rxn00020_c0)
   H2O + CELB => 2 beta D Glucose  (cytosol_0)
   Genes: fig|525362.3.peg.678

1837. R04805 (modelB_rxn03282_c0)
   NAD + 5beta Cholestane 3alpha 7alpha 26 triol <=> NADH + H + 3alpha 7alpha Dihydroxy 5beta cholestan 26 al  (cytosol_0)
   Genes: (fig|525362.3.peg.149) or (fig|525362.3.peg.235) or (fig|525362.3.peg.743) or (fig|525362.3.peg.1639)

1838. D xylose aldose ketose isomerase (modelB_rxn01044_c0)
   Xylose <=> D Lyxulose  (cytosol_0)
   Genes: fig|525362.3.peg.378

1839. Isomaltose 6 alpha D glucanohydrolase (modelB_rxn01259_c0)
   H2O + Brachiose => 2 D Glucose  (cytosol_0)
   Genes: (fig|525362.3.peg.1651) or (fig|525362.3.peg.356) or (fig|525362.3.peg.1865)

1840. R06914 (modelB_rxn04723_c0)
   H2O + NAD + 3 Methylsalicylaldehyde <=> NADH + 2 H + 3 Methylsalicylate  (cytosol_0)
   Genes: fig|525362.3.peg.1189

1841. RNA transcription (modelB_rxn13784_c0)
   => RNA transcription  (cytosol_0)
   Genes: unknown gene and (fig|525362.3.peg.835) and (fig|525362.3.peg.783) and (fig|525362.3.peg.477) and (fig|525362.3.peg.1946) and unknown genes and (fig|525362.3.peg.476) and (fig|525362.3.peg.1907) and unknown gene and (fig|525362.3.peg.1518) and (fig|525362.3.peg.1906) and (fig|525362.3.peg.1030)

1842. Decanoyl acyl carrier protein malonyl CoA C acyltransferasedecarboxylating oxoacyl and enoyl reducing (modelB_rxn05327_c0)
   NADH + 2 H + 2E Decenoyl acp => NAD + Decanoyl ACP  (cytosol_0)
   Genes: fig|525362.3.peg.1320

1843. 4 Guanidinobutanamide amidohydrolase (modelB_rxn02275_c0)
   H2O + 4 Guanidinobutanamide => NH3 + 4 Guanidinobutanoate  (cytosol_0)
   Genes: fig|525362.3.peg.162

1844. 5 6 Dihydrouracil NAD oxidoreductase (modelB_rxn00719_c0)
   NAD + Hydrouracil <=> NADH + H + Uracil  (cytosol_0)
   Genes: fig|525362.3.peg.436

1845. Lysophospholipase L1 2 acylglycerophosphotidate n C14 1 periplasm (modelB_rxn08798_c0)
   H2O + 1 tetradec 7 enoyl sn glycerol 3 phosphate => 2 H + Glycerol 3 phosphate + tetradecenoate  (cytosol_0)
   Genes: fig|525362.3.peg.1957

1846. N Methylhexanamide amidohydrolase (modelB_rxn02584_c0)
   H2O + N Methylhexanamide <=> Methanamine + Hexanoate  (cytosol_0)
   Genes: fig|525362.3.peg.1245

1847. alpha D Hexose 1 phosphate 1 6 phosphomutase (modelB_rxn02379_c0)
   alpha D Hexose 1 phosphate <=> alpha D Hexose 6 phosphate  (cytosol_0)
   Genes: fig|525362.3.peg.616

1848. R05649 (modelB_rxn03921_c0)
   H2O + NAD + 1 Hydroxy 2 naphthaldehyde <=> NADH + 2 H + 1 Hydroxy 2 naphthoate  (cytosol_0)
   Genes: fig|525362.3.peg.1189

1849. R04175 (modelB_rxn02916_c0)
   2 Oxo 6 aminocaproate => H2O + H + delta1 Piperideine 2 carboxylate  (cytosol_0)
   Genes: unknown gene

1850. RXN0 6979c (modelB_rxn12643_c0)
   H2O + Ala Leu => L Alanine + L Leucine  (cytosol_0)
   Genes: (fig|525362.3.peg.1769) or (fig|525362.3.peg.851)

1851. ATP L homoserine O phosphotransferase (modelB_rxn01300_c0)
   ATP + L Homoserine <=> ADP + H + O Phospho L homoserine  (cytosol_0)
   Genes: fig|525362.3.peg.567

1852. O phospho L homoserine phosphate lyase adding waterL threonine forming (modelB_rxn01069_c0)
   H2O + O Phospho L homoserine => Phosphate + L Threonine  (cytosol_0)
   Genes: fig|525362.3.peg.569

1853. trans 3 Chloro 2 propene 1 ol NAD oxidoreductase (modelB_rxn14054_c0)
   NAD + trans 3 Chloro 2 propene 1 ol <=> NADH + H + 3 Chloroallyl aldehyde  (cytosol_0)
   Genes: (fig|525362.3.peg.149) or (fig|525362.3.peg.235) or (fig|525362.3.peg.743) or (fig|525362.3.peg.1639)

1854. R04336 (modelB_rxn03012_c0)
   L 2 Amino 6 oxopimelate => H2O + H + tetrahydrodipicolinate  (cytosol_0)
   Genes: unknown gene

1855. 1D myo Inositol 3 phosphate phosphohydrolase (modelB_rxn00883_c0)
   H2O + Inositol 3 phosphate => Phosphate + L Inositol  (cytosol_0)
   Genes: fig|525362.3.peg.1449